Pentose Phosphate Pathway in Escherichia coli str. K-12 substr. MG1655
Subsystem of iJO1366 (zakandrewking/escher), a genome-scale metabolic model of Escherichia coli str. K-12 substr. MG1655. It holds 12 reactions and 15 genes.

reaction | equation | compartment | EC | gene rule | PMID
G6PDH2r: glucose 6-phosphate dehydrogenase | D-Glucose 6-phosphate + NADP+ ⇌ 6-phospho-D-glucono-1,5-lactone + NADPH + H+ | cytosol | 1.1.1.363, 1.1.1.49 | zwf [b1852] | -
PGL: 6-phosphogluconolactonase | H2O + 6-phospho-D-glucono-1,5-lactone → 6-Phospho-D-gluconate + H+ | cytosol | 3.1.1.31 | pgl [b0767] | -
EDD: 6-phosphogluconate dehydratase | 6-Phospho-D-gluconate → H2O + 2-Dehydro-3-deoxy-D-gluconate 6-phosphate | cytosol | 4.2.1.12 | edd [b1851] | -
EDA: 2-dehydro-3-deoxy-phosphogluconate aldolase | 2-Dehydro-3-deoxy-D-gluconate 6-phosphate → Pyruvate + Glyceraldehyde 3-phosphate | cytosol | 4.1.2.14, 4.1.2.55 | eda [b1850] | -
TALA: transaldolase | Glyceraldehyde 3-phosphate + Sedoheptulose 7-phosphate ⇌ D-Erythrose 4-phosphate + D-Fructose 6-phosphate | cytosol | 2.2.1.2 | talA [b2464] or talB [b0008] | -
FBA3: Sedoheptulose 1,7-bisphosphate D-glyceraldehyde-3-phosphate-lyase | Sedoheptulose 1,7-bisphosphate ⇌ D-Erythrose 4-phosphate + Dihydroxyacetone phosphate | cytosol | 4.1.2, 4.1.2.13 | fbaA [b2925] | -
TKT2: transketolase | D-Erythrose 4-phosphate + D-Xylulose 5-phosphate ⇌ Glyceraldehyde 3-phosphate + D-Fructose 6-phosphate | cytosol | 2.2.1.1 | tktA [b2935] or tktB [b2465] | -
TKT1: transketolase | alpha-D-Ribose 5-phosphate + D-Xylulose 5-phosphate ⇌ Glyceraldehyde 3-phosphate + Sedoheptulose 7-phosphate | cytosol | 2.2.1.1 | tktA [b2935] or tktB [b2465] | -
PFK_3: phosphofructokinase (s7p) | Sedoheptulose 7-phosphate + ATP → Sedoheptulose 1,7-bisphosphate + H+ + ADP | cytosol | 2.7.1, 2.7.1.11 | pfkA [b3916] | -
GND: phosphogluconate dehydrogenase | 6-Phospho-D-gluconate + NADP+ → CO2 + NADPH + D-Ribulose 5-phosphate | cytosol | 1.1.1.351, 1.1.1.44 | gnd [b2029] | -
RPE: ribulose 5-phosphate 3-epimerase | D-Ribulose 5-phosphate ⇌ D-Xylulose 5-phosphate | cytosol | 5.1.3.1 | sgcE [b4301] or rpe [b3386] | -
RPI: ribose-5-phosphate isomerase | alpha-D-Ribose 5-phosphate ⇌ D-Ribulose 5-phosphate | cytosol | 5.3.1.6 | rpiA [b2914] or rpiB [b4090] | -